Phosphatidylcholine/Phosphatidylethanolamine Biosynthesis PC(18:1(9Z)/18:2(9Z,12Z)) | PE(18:1(9Z)/18:2(9Z,12Z)) (SMP0100330, PW101358)

Organism: Drosophila melanogaster
Category: Metabolite Pathway / Metabolic

Summary
Phosphatidylcholines (PC) are a class of phospholipids that incorporate a phosphocholine headgroup into a diacylglycerol backbone. They are the most abundant phospholipid in eukaryotic cell membranes and has both structural and signalling roles. In eukaryotes, there exist two phosphatidylcholine biosynthesis pathways: the Kennedy pathway and the methylation pathway. The Kennedy pathway begins with the direct phosphorylation of free choline into phosphocholine followed by conversion into CDP-choline and subsequently phosphatidylcholine. It is the major synthesis route in animals. In the visualization, all enzymes that are dark green in colour are membrane-localized. The first reaction of the Kennedy pathway involves the cytosol-localized enzyme choline/ethanolamine kinase catalyzing the conversion of choline into phosphocholine. Second, choline-phosphate cytidylyltransferase, localized to the endoplasmic reticulum membrane, catalyzes the conversion of phosphocholine to CDP-choline. Last, choline/ethanolaminephosphotransferase catalyzes phosphatidylcholine biosynthesis from CDP-choline. A parallel Kennedy pathway forms phosphatidylethanolamine from ethanolamine. Phosphatidylethanolamines (PE) are a class of phospholipids that incorporate a phosphoric acid headgroup into a diacylglycerol backbone. They are the second most abundant phospholipid in eukaryotic cell membranes, and contrary to phosphatidylcholine, they are concentrated with phosphatidylserine in the cell membrane's inner leaflet. Phosphatidylethanolamine is also synthesized from phosphatidylserine at the mitochondrial inner membrane by phosphatidylserine decarboxylase. Phosphatidylserine, itself, is synthesized using a base-exchange reaction with phosphatidylcholine. This reaction is catalyzed by phosphatidylserine synthase which is located in the endoplasmic reticulum membrane.

Proteins
CG4825, isoform A (Pss, Q9VPD3); Ethanolamine kinase (eas, P54352); CG2201, isoform E (CG2201, Q2PDP3); Phosphatidylserine decarboxylase proenzyme, mitochondrial (Pisd, Q9VCE0); CTP:phosphocholine cytidylyltransferase 1, isoform A (Pcyt1, Q7K4C7); Phosphoethanolamine cytidylyltransferase, isoform D (Pect, Q86PD6); Bb in a boxcar, isoform B (bbc, A1Z9E0)

Metabolites
Adenosine diphosphate; Adenosine triphosphate; CDP-Choline; CDP-Ethanolamine; Carbon dioxide; Choline; Cytidine monophosphate; Cytidine triphosphate; DG(18:1(9Z)/18:2(9Z,12Z)/0:0); Ethanolamine; Hydrogen Ion; L-Serine; O-Phosphoethanolamine; PC(18:1(9Z)/18:2(9Z,12Z)); PE(18:1(9Z)/18:2(9Z,12Z)); PS(18:1(9Z)/18:2(9Z,12Z)); Phosphorylcholine; Pyrophosphate

Steps
1. Ethanolamine + Adenosine triphosphate => Adenosine diphosphate + Hydrogen Ion + O-Phosphoethanolamine; catalysed by Ethanolamine kinase (eas)
2. Cytidine triphosphate + O-Phosphoethanolamine => CDP-Ethanolamine + Pyrophosphate; catalysed by Phosphoethanolamine cytidylyltransferase, isoform D (Pect); EC 2.7.7.14
3. CDP-Ethanolamine + DG(18:1(9Z)/18:2(9Z,12Z)/0:0) => Cytidine monophosphate + PE(18:1(9Z)/18:2(9Z,12Z)); catalysed by Bb in a boxcar, isoform B (bbc)
4. Transport: PE(18:1(9Z)/18:2(9Z,12Z)) [Endoplasmic Reticulum Membrane] => PE(18:1(9Z)/18:2(9Z,12Z)) [Mitochondrial Inner Membrane]
5. Transport: PS(18:1(9Z)/18:2(9Z,12Z)) [Endoplasmic Reticulum Membrane] => PS(18:1(9Z)/18:2(9Z,12Z)) [Mitochondrial Inner Membrane]
6. PS(18:1(9Z)/18:2(9Z,12Z)) => Carbon dioxide + PE(18:1(9Z)/18:2(9Z,12Z)); catalysed by Phosphatidylserine decarboxylase proenzyme, mitochondrial (Pisd)
7. Choline + Adenosine triphosphate => Adenosine diphosphate + Phosphorylcholine; catalysed by CG2201, isoform E (CG2201)
8. Cytidine triphosphate + Phosphorylcholine => CDP-Choline + Pyrophosphate; catalysed by CTP:phosphocholine cytidylyltransferase 1, isoform A (Pcyt1); EC 2.7.7.15
9. DG(18:1(9Z)/18:2(9Z,12Z)/0:0) + CDP-Choline => Cytidine monophosphate + PC(18:1(9Z)/18:2(9Z,12Z)) + Hydrogen Ion; catalysed by Bb in a boxcar, isoform B (bbc)
10. PC(18:1(9Z)/18:2(9Z,12Z)) + L-Serine => Choline + PS(18:1(9Z)/18:2(9Z,12Z)); catalysed by CG4825, isoform A (Pss); EC 2.7.8.-

References
PMID 21676256, PMID 10731132, PMID 12537568, PMID 12537572, PMID 7923374